Path2Models BMID000000141444: Sulfur metabolism
Organism: Bacteroides fragilis (strain ATCC 25285 / NCTC 9343)
8 reactions and 9 genes.
The model assigns no subsystems; reactions are grouped by the KEGG pathway of their KEGG reaction, so a group may be only a fragment of its pathway. Arrows are two-way because the pipeline did not curate directions.

1. ATP:adenylylsulfate 3'-phosphotransferase (MNXR513_i), EC 2.7.1.25
   H(+) + 3'-phosphoadenosine-5'-phosphosulfate + ADP ⇌ adenosine 5'-phosphosulfate + ATP  (intracellular)
   Genes: BF1675 or BF1673

2. ATP:sulfate adenylyltransferase (MNXR4764_i), EC 2.7.7.4
   H(+) + ATP + sulfate ⇌ diphosphate(3-) + adenosine 5'-phosphosulfate  (intracellular)
   Genes: BF1676 or BF1677

3. 3'-Phospho-5'-adenylyl sulfate 3'-phosphohydrolase (MNXR966_i), EC 3.1.3.7
   H2O + 3'-phosphoadenosine-5'-phosphosulfate ⇌ adenosine 5'-phosphosulfate + phosphate  (intracellular)
   Genes: BF1673 or BF1675

4. ADP:sulfate adenylyltransferase (MNXR4859_i), EC 2.7.7.5
   H(+) + sulfate + ADP ⇌ adenosine 5'-phosphosulfate + phosphate  (intracellular)
   Genes: BF1676 or BF1677

5. Adenylylsulfate sulfohydrolase (MNXR5457_i), EC 3.6.2.1
   H2O + adenosine 5'-phosphosulfate ⇌ 2 H(+) + AMP + sulfate  (intracellular)
   Genes: BF1676 or BF1677

6. O3-acetyl-L-serine:hydrogen-sulfide 2-amino-2-carboxyethyltransferase (MNXR30965_i), EC 2.5.1.47, 2.5.1.49, 2.5.1.65, 4.2.99.8
   acetate + L-cysteine zwitterion ⇌ O-acetyl-L-serine zwitterion + hydrogen sulfide  (intracellular)
   Genes: BF3251 or BF4362

7. acetyl-CoA:L-serine O-acetyltransferase (MNXR4808_i), EC 2.3.1.30
   CoA + O-acetyl-L-serine zwitterion ⇌ acetyl-CoA(4-) + L-serine  (intracellular)
   Genes: BF0099 or BF2803

8. Succinyl-CoA:L-homoserine O-succinyltransferase (MNXR3051_i), EC 2.3.1.46
   CoA + O-succinyl-L-homoserinate(1-) ⇌ L-homoserine zwitterion + succinyl-CoA(5-)  (intracellular)
   Genes: BF0548

Genes: BF1676, BF1677, BF1675, BF1673, BF3251, BF4362, BF0099, BF2803, BF0548